One subsystem of 1752-0509-4-140-s5 (pvilaca/metabolicmodels), a genome-scale metabolic model of Mus musculus: 50 reactions.

1. R group coenzyme a ligase
   Rtotal c + CoA ⇌ Rtotalcoa c  (cytosol)

2. R group to palmitate conversion
   Rtotalcoa c ⇌ Palmitoyl-CoA (n-C16:0CoA)  (cytosol)

3. R group artificial flux
   Palmitoyl-CoA (n-C16:0CoA) → R group 1 Coenzyme A homo sapiens  (cytosol)

4. R total flux
   R group 1 Coenzyme A homo sapiens → Rtotalcoa c  (cytosol)

5. R total flux 3 position
   R group 1 Coenzyme A homo sapiens + R group 2 Coenzyme A homo sapiens → 2 Rtotal3coa c  (cytosol)

6. R group coenzyme a ligase
   R total 3 position + CoA ⇌ Rtotal3coa c  (cytosol)

7. R group to palmitate conversion
   Rtotal3coa c ⇌ Palmitoyl-CoA (n-C16:0CoA)  (cytosol)

8. R group to palmitate conversion
   Rtotal2coa c ⇌ Palmitoyl-CoA (n-C16:0CoA)  (cytosol)

9. R group coenzyme a ligase
   R total 2 position + CoA ⇌ Rtotal2coa c  (cytosol)

10. R group artificial flux (C16:1)
   Hexadecenoyl-CoA (n-C16:1CoA) [cytosol] + FADH2 [mitochondrion] → R group 1 Coenzyme A homo sapiens [cytosol] + FAD [mitochondrion]

11. R group artificial flux
   Tetradecanoyl-CoA (n-C14:0CoA) → 0.875 R group 1 Coenzyme A homo sapiens  (cytosol)

12. R group artificial flux (C18:3, n-3)
   Alpha-Linolenoyl-CoA [cytosol] + 2 FADH2 [mitochondrion] + H+ [mitochondrion] + NADPH [mitochondrion] → 1.125 R group 2 Coenzyme A homo sapiens [cytosol] + 2 FAD [mitochondrion] + NADP+ [mitochondrion]

13. R total flux
   R group 2 Coenzyme A homo sapiens → Rtotalcoa c  (cytosol)

14. R total flux 2 position
   R group 2 Coenzyme A homo sapiens + R group 4 Coenzyme A homo sapiens → 2 Rtotal2coa c  (cytosol)

15. R group artificial flux
   Gamma-linolenoyl-CoA [cytosol] + 2 FADH2 [mitochondrion] + H+ [mitochondrion] + NADPH [mitochondrion] → 1.125 R group 2 Coenzyme A homo sapiens [cytosol] + 2 FAD [mitochondrion] + NADP+ [mitochondrion]

16. R group artificial flux
   Stearidonyl coenzyme A [cytosol] + 2 FADH2 [mitochondrion] + 2 H+ [mitochondrion] + 2 NADPH [mitochondrion] → 1.125 R group 2 Coenzyme A homo sapiens [cytosol] + 2 FAD [mitochondrion] + 2 NADP+ [mitochondrion]

17. R group artificial flux
   Dihomo-gamma-linolenyl coenzyme A [cytosol] + 2 FADH2 [mitochondrion] + H+ [mitochondrion] + NADPH [mitochondrion] → 1.25 R group 2 Coenzyme A homo sapiens [cytosol] + 2 FAD [mitochondrion] + NADP+ [mitochondrion]

18. R group artificial flux
   C20:4-CoA [cytosol] + 2 FADH2 [mitochondrion] + 2 H+ [mitochondrion] + 2 NADPH [mitochondrion] → 1.25 R group 2 Coenzyme A homo sapiens [cytosol] + 2 FAD [mitochondrion] + 2 NADP+ [mitochondrion]

19. R group artificial flux
   Arachidyl coenzyme A → 1.25 R group 2 Coenzyme A homo sapiens  (cytosol)

20. R group artificial flux
   Timnodonyl coenzyme A [cytosol] + 3 FADH2 [mitochondrion] + 2 H+ [mitochondrion] + 2 NADPH [mitochondrion] → 1.25 R group 2 Coenzyme A homo sapiens [cytosol] + 3 FAD [mitochondrion] + 2 NADP+ [mitochondrion]

21. R group artificial flux
   Adrenyl coenzyme A [cytosol] + 2 FADH2 [mitochondrion] + 2 H+ [mitochondrion] + 2 NADPH [mitochondrion] → 1.375 R group 2 Coenzyme A homo sapiens [cytosol] + 2 FAD [mitochondrion] + 2 NADP+ [mitochondrion]

22. R group artificial flux
   Linoleic coenzyme A [cytosol] + FADH2 [mitochondrion] + H+ [mitochondrion] + NADPH [mitochondrion] → 1.125 R group 2 Coenzyme A homo sapiens [cytosol] + FAD [mitochondrion] + NADP+ [mitochondrion]

23. R group artificial flux
   Clupanodonyl CoA [cytosol] + 3 FADH2 [mitochondrion] + 2 H+ [mitochondrion] + 2 NADPH [mitochondrion] → 1.375 R group 2 Coenzyme A homo sapiens [cytosol] + 3 FAD [mitochondrion] + 2 NADP+ [mitochondrion]

24. R group artificial flux
   Docosa-4,7,10,13,16-pentaenoyl coenzyme A [cytosol] + 3 FADH2 [mitochondrion] + 2 H+ [mitochondrion] + 2 NADPH [mitochondrion] → 1.375 R group 2 Coenzyme A homo sapiens [cytosol] + 3 FAD [mitochondrion] + 2 NADP+ [mitochondrion]

25. R group artificial flux
   Cervonyl coenzyme A [cytosol] + 3 FADH2 [mitochondrion] + 3 H+ [mitochondrion] + 3 NADPH [mitochondrion] → 1.375 R group 2 Coenzyme A homo sapiens [cytosol] + 3 FAD [mitochondrion] + 3 NADP+ [mitochondrion]

26. R group artificial flux
   Stearoyl-CoA (n-C18:0CoA) → 1.125 R group 3 Coenzyme A homo sapiens  (cytosol)

27. R total flux
   R group 3 Coenzyme A homo sapiens → Rtotalcoa c  (cytosol)

28. R group artificial flux
   Octadecenoyl-CoA (n-C18:1CoA) [cytosol] + FADH2 [mitochondrion] → 1.125 R group 3 Coenzyme A homo sapiens [cytosol] + FAD [mitochondrion]

29. R group artificial flux
   Vaccenyl coenzyme A [cytosol] + FADH2 [mitochondrion] → 1.125 R group 3 Coenzyme A homo sapiens [cytosol] + FAD [mitochondrion]

30. R group artificial flux
   Linoelaidyl coenzyme A [cytosol] + 2 FADH2 [mitochondrion] → 1.125 R group 3 Coenzyme A homo sapiens [cytosol] + 2 FAD [mitochondrion]

31. R group artificial flux
   Hexadecenoyl-CoA (n-C16:1CoA) [cytosol] + FADH2 [mitochondrion] → R group 4 Coenzyme A homo sapiens [cytosol] + FAD [mitochondrion]

32. R total flux
   R group 4 Coenzyme A homo sapiens → Rtotalcoa c  (cytosol)

33. R group artificial flux
   Octadecenoyl-CoA (n-C18:1CoA) [cytosol] + FADH2 [mitochondrion] → 1.125 R group 4 Coenzyme A homo sapiens [cytosol] + FAD [mitochondrion]

34. R group artificial flux
   Vaccenyl coenzyme A [cytosol] + FADH2 [mitochondrion] → 1.125 R group 4 Coenzyme A homo sapiens [cytosol] + FAD [mitochondrion]

35. R group artificial flux
   Linoelaidyl coenzyme A [cytosol] + 2 FADH2 [mitochondrion] → 1.125 R group 4 Coenzyme A homo sapiens [cytosol] + 2 FAD [mitochondrion]

36. R group artificial flux
   Nervonyl coenzyme A [cytosol] + FADH2 [mitochondrion] → 1.5 R group 4 Coenzyme A homo sapiens [cytosol] + FAD [mitochondrion]

37. R group artificial flux
   Trans-Octadec-2-enoyl-CoA [cytosol] + FADH2 [mitochondrion] → 1.125 R group 4 Coenzyme A homo sapiens [cytosol] + FAD [mitochondrion]

38. R group artificial flux
   Lignocericyl coenzyme A → 1.5 R group 5 Coenzyme A homo sapiens  (cytosol)

39. R total flux
   R group 5 Coenzyme A homo sapiens → Rtotalcoa c  (cytosol)

40. R group artificial flux
   Hexacosanoyl CoA n C260CoA C47H82N7O17P3S → 1.625 R group 5 Coenzyme A homo sapiens  (cytosol)

41. R group artificial flux
   Eicosatetranoyl coenzyme A [cytosol] + 2 FADH2 [mitochondrion] + 2 H+ [mitochondrion] + 2 NADPH [mitochondrion] → 1.25 R group 5 Coenzyme A homo sapiens [cytosol] + 2 FAD [mitochondrion] + 2 NADP+ [mitochondrion]

42. R group artificial flux
   Tetracosapentaenoyl coenzyme A, n-6 [cytosol] + 3 FADH2 [mitochondrion] + 2 H+ [mitochondrion] + 2 NADPH [mitochondrion] → 1.5 R group 5 Coenzyme A homo sapiens [cytosol] + 3 FAD [mitochondrion] + 2 NADP+ [mitochondrion]

43. R group artificial flux
   Tetracosapentaenoyl coenzyme A, n-3 [cytosol] + 3 FADH2 [mitochondrion] + 2 H+ [mitochondrion] + 2 NADPH [mitochondrion] → 1.5 R group 5 Coenzyme A homo sapiens [cytosol] + 3 FAD [mitochondrion] + 2 NADP+ [mitochondrion]

44. R group artificial flux
   Tetracosatetraenoyl coenzyme A [cytosol] + 2 FADH2 [mitochondrion] + 2 H+ [mitochondrion] + 2 NADPH [mitochondrion] → 1.5 R group 5 Coenzyme A homo sapiens [cytosol] + 2 FAD [mitochondrion] + 2 NADP+ [mitochondrion]

45. R group artificial flux
   Tetracosahexaenoyl coenzyme A [cytosol] + 3 FADH2 [mitochondrion] + 3 H+ [mitochondrion] + 3 NADPH [mitochondrion] → 1.5 R group 5 Coenzyme A homo sapiens [cytosol] + 3 FAD [mitochondrion] + 3 NADP+ [mitochondrion]

46. R group artificial flux
   Trans-Hexadec-2-enoyl-CoA [cytosol] + FADH2 [mitochondrion] → R group 6 Coenzyme A homo sapiens [cytosol] + FAD [mitochondrion]

47. R total flux
   R group 6 Coenzyme A homo sapiens → Rtotalcoa c  (cytosol)

48. R group to palmitate conversion
   Rtotalcoa c ⇌ Palmitoyl-CoA (n-C16:0CoA)  (mitochondrion)

49. R group to palmitate conversion
   Rtotal2coa c ⇌ Palmitoyl-CoA (n-C16:0CoA)  (mitochondrion)

50. R group to palmitate conversion
   Rtotal3coa c ⇌ Palmitoyl-CoA (n-C16:0CoA)  (mitochondrion)

Subsystem: R Group Synthesis